Purine metabolism in an organism or community that the file does not name
Subsystem of GCF_964242285.1 (pascalaldo/bigg_models_data), a genome-scale metabolic model of an organism or community that the file does not name. It holds 8 reactions and 4 genes.
The model file names no subsystems; reactions are grouped by the subsystem or pathway that their identifiers have in BiGG, VMH, KEGG or MetaCyc, so a group may be only a fragment of its pathway.

- DGDP + H+ + Phosphoenolpyruvate → DGTP + Pyruvate in the cytosol. DGTP:pyruvate 2-O-phosphotransferase, cytosol (EC 2.7.1.40), encoded by CLOINNGCF_964242285_11710.
- ATP + Reduced FMN → DATP + FMN C17H19N4O9P + H2O in the cytosol. ANTDR, encoded by CLOINNGCF_964242285_02520.
- Allantoate + H2O ⇌ (-)-Ureidoglycolate + Urea in the cytosol. ATAH_1, no gene assigned.
- ATP + GTP + 6 H+ → AMP + PppGpp in the cytosol. GDPDPKE, encoded by CLOINNGCF_964242285_13025.
- H2O + PppGpp → GTP + 7 H+ + Diphosphate in the cytosol. PPGPPDPE, encoded by CLOINNGCF_964242285_13025.
- ATP + IDP ⇌ ADP + ITP in the cytosol. Nucleoside diphosphate kinase  ATPIDP (EC 2.7.4.6), encoded by CLOINNGCF_964242285_16685.
- Reduced FMN + GTP → DGTP + FMN C17H19N4O9P + H2O in the cytosol. RNTR2_2, encoded by CLOINNGCF_964242285_02520.
- DADP + H+ + Phosphoenolpyruvate → DATP + Pyruvate in the cytosol. DATP:pyruvate O2-phosphotransferase Purine metabolism EC:2.7.1.40, encoded by CLOINNGCF_964242285_11710.

Genes: CLOINNGCF_964242285_11710, CLOINNGCF_964242285_02520, CLOINNGCF_964242285_13025, CLOINNGCF_964242285_16685